# Cardiolipin Biosynthesis CL(20:4(5Z,8Z,11Z,14Z)/14:0/22:6(4Z,7Z,10Z,13Z,16Z,19Z)/20:3(11Z,14Z,17Z)) (SMP0229349)

Organism: Homo sapiens
Category: Metabolite Pathway / Metabolic

## Description
Cardiolipin (CL) is an important component of the inner mitochondrial membrane where it constitutes about 20% of the total lipid composition. It is essential for the optimal function of numerous enzymes that are involved in mitochondrial energy metabolism (Wikipedia). Cardiolipin biosynthesis occurs mainly in the mitochondria, but there also exists an alternative synthesis route for CDP-diacylglycerol that takes place in the endoplasmic reticulum. This second route may supplement this pathway. All membrane-localized enzymes are coloured dark green in the image. First, dihydroxyacetone phosphate (or glycerone phosphate) from glycolysis is used by the cytosolic enzyme glycerol-3-phosphate dehydrogenase [NAD(+)] to synthesize sn-glycerol 3-phosphate. Second, the mitochondrial outer membrane enzyme glycerol-3-phosphate acyltransferase esterifies an acyl-group to the sn-1 position of sn-glycerol 3-phosphate to form 1-acyl-sn-glycerol 3-phosphate (lysophosphatidic acid or LPA). Third, the enzyme 1-acyl-sn-glycerol-3-phosphate acyltransferase converts LPA into phosphatidic acid (PA or 1,2-diacyl-sn-glycerol 3-phosphate) by esterifying an acyl-group to the sn-2 position of the glycerol backbone. PA is then transferred to the inner mitochondrial membrane to continue cardiolipin synthesis. Fourth, magnesium-dependent phosphatidate cytidylyltransferase catalyzes the conversion of PA into CDP-diacylglycerol. Fifth, CDP-diacylglycerol--glycerol-3-phosphate 3-phosphatidyltransferase synthesizes phosphatidylglycerophosphate (PGP). Sixth, phosphatidylglycerophosphatase and protein-tyrosine phosphatase dephosphorylates PGP to form phosphatidylglycerol (PG). Last, cardiolipin synthase catalyzes the synthesis of cardiolipin by transferring a phosphatidyl group from a second CDP-diacylglycerol to PG. It requires a divalent metal cation cofactor.

## Proteins
Glycerol-3-phosphate dehydrogenase [NAD(+)], cytoplasmic (GPD1, P21695); 1-Acyl-sn-glycerol-3-phosphate acyltransferase epsilon (AGPAT5, Q9NUQ2); Phosphatidate cytidylyltransferase 2 (CDS2, O95674); CDP-diacylglycerol--glycerol-3-phosphate 3-phosphatidyltransferase, mitochondrial (PGS1, Q32NB8); Phosphatidylglycerophosphatase and protein-tyrosine phosphatase 1 (PTPMT1, Q8WUK0); Cardiolipin synthase (CRLS1, Q9UJA2); Glycerol-3-phosphate acyltransferase

## Genes in the diagram
GPAM

## Metabolites
Arachidonyl-CoA; Coenzyme A; Cytidine monophosphate; Cytidine triphosphate; Dihydroxyacetone phosphate; Glycerol 3-phosphate; Hydrogen Ion; LysoPA(20:4(5Z,8Z,11Z,14Z)/0:0); NAD; NADH; PA(20:4(5Z,8Z,11Z,14Z)/14:0); PG(16:0/16:0); Phosphate; Pyrophosphate; Tetradecanoyl-CoA ; Water

## Reactions among these elements
1. Dihydroxyacetone phosphate + NADH => Glycerol 3-phosphate + NAD; catalyst: Glycerol-3-phosphate dehydrogenase [NAD(+)], cytoplasmic (GPD1)
2. Arachidonyl-CoA + Glycerol 3-phosphate => Coenzyme A + LysoPA(20:4(5Z,8Z,11Z,14Z)/0:0); catalyst: Glycerol-3-phosphate acyltransferase (GPAM)

## References
PMID 16678169, PMID 21173190, PMID 22409430, PMID 18238778, PMID 16460752, PMID 24549054, PMID 7772607, PMID 14702039, PMID 17974005